One subsystem of Enterobacter-Hormaechei (paromita98/RECONSTRUCTION-OF-GENOME-SCALE-METABOLIC-MODEL), a genome-scale metabolic model of Enterobacter hormaechei: 3 reactions and 1 gene.

- UDP-glucose <=> UDP-galactose in the cytosol. UDPglucose 4-epimerase (EC 5.1.3.2), encoded by NZ_CP035385_1_1355897_1354884.
- UDP-N-acetylglucosamine <=> UDP-N-acetyl-D-galactosamine in the cytosol. UDP-N-acetyl-D-glucosamine 4-epimerase (EC 5.1.3.2), encoded by NZ_CP035385_1_1355897_1354884.
- dTDPglucose <=> dTDP-galactose in the cytosol. dTDPglucose 4-epimerase (EC 5.1.3.2), encoded by NZ_CP035385_1_1355897_1354884.

Subsystem: UDP-alpha-D-galactose biosynthesis